Path2Models BMID000000142207: Sphingolipid metabolism
Organism: Anabaena sp. 90
3 reactions and 2 genes.
The model assigns no subsystems; reactions are grouped by the KEGG pathway of their KEGG reaction, so a group may be only a fragment of its pathway. Arrows are two-way because the pipeline did not curate directions.

- H(+) + UDP + beta-D-glucosyl-(1<->1)-ceramide <-> N-acylsphingosine + UDP-D-glucose(2-) in the intracellular. UDP-glucose:N-acylsphingosine D-glucosyltransferase (EC 2.4.1.80), encoded by ANA_C13146.
- H2O + beta-D-glucosyl-(1<->1)-ceramide <-> N-acylsphingosine + D-glucopyranose in the intracellular. D-Glucosyl-N-acylsphingosine glucohydrolase (EC 3.2.1.45, 3.2.1.62), encoded by ANA_C13146.
- 2 H(+) + D-galactosyl-N-acylsphingosine + sulfate <-> galactosylceramide sulfate + H2O in the intracellular. Sulfatide sulfohydrolase (EC 3.1.6.1, 3.1.6.8), encoded by ANA_C12128.